AGORA2 Escherichia coli DEC3F: Purine synthesis
Organism: Escherichia coli DEC3F
13 reactions and 13 genes.

1. adenylsuccinate lyase, EC 4.3.2.2
   N6-(1,2-Dicarboxyethyl)-AMP ⇌ AMP + Fumarate  (cytosol)
   Genes: (WP_000423729.1 or BC72_RS19355) or (BC72_RS19355 or WP_000423729.1)

2. adenylosuccinate lyase, EC 4.3.2.2
   (S)-2-[5-Amino-1-(5-phospho-D-ribosyl)imidazole-4-carboxamido]succinate ⇌ 5-Amino-1-(5-Phospho-D-ribosyl)imidazole-4-carboxamide + Fumarate  (cytosol)
   Genes: (BC72_RS19355 or WP_000423729.1) or (BC72_RS19355 or WP_000423729.1)

3. Phosphoribosylaminoimidazolecarboxamide Formyltransferase, EC 2.1.2.3
   10-Formyltetrahydrofolate + 5-Amino-1-(5-Phospho-D-ribosyl)imidazole-4-carboxamide ⇌ 5-Formamido-1-(5-phospho-D-ribosyl)imidazole-4-carboxamide + 5,6,7,8-Tetrahydrofolate  (cytosol)
   Genes: 868148.3.5125_12.peg

4. IMP Cyclohydrolase, EC 2.1.2.3, 3.5.4.10
   Water + IMP ⇌ 5-Formamido-1-(5-phospho-D-ribosyl)imidazole-4-carboxamide  (cytosol)
   Genes: 868148.3.5125_12.peg

5. Glutamine Phosphoribosyldiphosphate Amidotransferase, EC 2.4.2.14
   L-glutamine + Water + 5-Phospho-alpha-D-ribose 1-diphosphate → L-glutamate + Diphosphate + 5-Phospho-beta-D-ribosylamine  (cytosol)
   Genes: 868148.3.3452.peg

6. phosphoribosylglycinamide synthetase, EC 6.3.4.13
   ATP + Glycine + 5-Phospho-beta-D-ribosylamine → ADP + N1-(5-Phospho-D-ribosyl)glycinamide + proton + hydrogenphosphate  (cytosol)
   Genes: 868148.3.5124.peg

7. phosphoribosylglycinamide formyltransferase, irreversible, EC 2.1.2.2
   10-Formyltetrahydrofolate + N1-(5-Phospho-D-ribosyl)glycinamide → N2-Formyl-N1-(5-phospho-D-ribosyl)glycinamide + proton + 5,6,7,8-Tetrahydrofolate  (cytosol)
   Genes: 868148.3.3630_3.peg

8. Phosphoribosylformylglycinamidine Synthase, EC 6.3.5.3
   ATP + N2-Formyl-N1-(5-phospho-D-ribosyl)glycinamide + L-glutamine + Water → ADP + 2-(Formamido)-N1-(5-phospho-D-ribosyl)acetamidine + L-glutamate + proton + hydrogenphosphate  (cytosol)
   Genes: 868148.3.3698_5_6.peg or 868148.3.3698_5_6.peg

9. phosphoribosylaminoimidazole synthase, EC 6.3.3.1
   ATP + 2-(Formamido)-N1-(5-phospho-D-ribosyl)acetamidine → ADP + 5-amino-1-(5-phospho-D-ribosyl)imidazole + 2 proton + hydrogenphosphate  (cytosol)
   Genes: 868148.3.3629_8.peg

10. Phosphoribosylaminoimidazole carboxylase, EC 4.1.1.21
   5-amino-1-(5-phospho-D-ribosyl)imidazole + ATP + Bicarbonate → 5-amino-1-(5-phospho-D-ribosyl)imidazole-4-carboxylate + ADP + proton + hydrogenphosphate  (cytosol)
   Genes: 868148.3.859_9.peg

11. phosphoribosylaminoimidazolesuccinocarboxamide synthase, EC 6.3.2.6
   5-amino-1-(5-phospho-D-ribosyl)imidazole-4-carboxylate + L-aspartate + ATP → (S)-2-[5-Amino-1-(5-phospho-D-ribosyl)imidazole-4-carboxamido]succinate + ADP + proton + hydrogenphosphate  (cytosol)
   Genes: 868148.3.3604_10.peg

12. GAR transformylase-T, EC 2.1.2.-
   ATP + Formate + N1-(5-Phospho-D-ribosyl)glycinamide → ADP + N2-Formyl-N1-(5-phospho-D-ribosyl)glycinamide + proton + hydrogenphosphate  (cytosol)
   Genes: WP_000173471.1 or BC72_RS12200

13. Insosine Kinase, EC 2.7.1.73
   ATP + Inosine → ADP + proton + IMP  (cytosol)
   Genes: BC72_RS20685